Metabolite Repair in Limosilactobacillus reuteri
Subsystem of Lreu_TMW1_112 (Lactobacillus_reuteri_MM41A_GEM), a genome-scale metabolic model of Limosilactobacillus reuteri. It holds 8 reactions and 3 genes.
The model file names no subsystems; reactions are grouped by the subsystem or pathway that their identifiers have in BiGG, VMH, KEGG or MetaCyc, so a group may be only a fragment of its pathway.

reaction | equation | compartment | EC | gene rule | PMID
NADH hydratase | H2O + NADH => (R)-NADHX | cytosol | - | s0001_missing or HF82_RS01740 | -
NADHX epimerase | Adenosine 5'-(3-{5-[(2S)-5-carbamoyl-2-hydroxy-3,4-dihydropyridin-1-yl]-5-deoxy-?-D-ribofuranosyl} dihydrogen diphosphate) <=> (R)-NADHX | cytosol | - | HF82_RS03725 | -
NADH hydratase | H2O + NADH => Adenosine 5'-(3-{5-[(2S)-5-carbamoyl-2-hydroxy-3,4-dihydropyridin-1-yl]-5-deoxy-?-D-ribofuranosyl} dihydrogen diphosphate) | cytosol | - | s0001_missing or HF82_RS01740 | -
NADHX dehydratase | ADP + Adenosine 5'-(3-{5-[(2S)-5-carbamoyl-2-hydroxy-3,4-dihydropyridin-1-yl]-5-deoxy-?-D-ribofuranosyl} dihydrogen diphosphate) => AMP + H+ + NADH + Phosphate | cytosol | - | HF82_RS03725 | -
NADPH hydratase | H2O + NADPH => (R)-NADPHX | cytosol | - | s0001_missing or HF82_RS01740 | -
NADPHX epimerase | (R)-NADPHX <=> (S)-NADPHX | cytosol | - | HF82_RS03725 | -
NADPHX dehydratase | ADP + (S)-NADPHX => AMP + H+ + NADPH + Phosphate | cytosol | - | HF82_RS03725 | -
NADPH hydratase | H2O + NADPH => (S)-NADPHX | cytosol | - | HF82_RS01740 or s0001_missing | -

Genes: s0001_missing, HF82_RS01740, HF82_RS03725